Glutamate metabolism in an organism or community that the file does not name
Subsystem of ML_bin_33_pep (JianfengLiu1/Biohydrogen_GEMs_iMeta), a genome-scale metabolic model of an organism or community that the file does not name. It holds 7 reactions and 5 genes.
The model file names no subsystems; reactions are grouped by the subsystem or pathway that their identifiers have in BiGG, VMH, KEGG or MetaCyc, so a group may be only a fragment of its pathway.

1. Glutaminase (GLUN), EC 1.4.1.13, 1.4.7.1, 3.5.1.2, 3.5.1.38, 4.3.3.6, 6.3.4.2, 6.3.5.2, 6.3.5.4, 6.3.5.5
   L-Glutamine + H2O -> L-Glutamate + Ammonium  (cytosol)
   Genes: ML_bin_33_GM001446
   Rhea 15889, 15890; KEGG R00256; MetaNetX MNXR100030

2. Glutamate dehydrogenase  NAD (GLUDxi), EC 1.4.1.2, 1.4.1.3, 1.4.1.4
   L-Glutamate + H2O + NAD+ <-> 2-Oxoglutarate + H+ + NADH + Ammonium  (cytosol)
   Genes: ML_bin_33_GM000991
   Rhea 15133, 15134; KEGG R00243; MetaNetX MNXR100085

3. Glutamate dehydrogenase (NADP) (GLUDy), EC 1.4.1.13, 1.4.1.3, 1.4.1.4
   L-Glutamate + H2O + NADP+ <-> 2-Oxoglutarate + H+ + NADPH + Ammonium  (cytosol)
   Genes: ML_bin_33_GM000989 or ML_bin_33_GM000991
   Rhea 11612, 11613; KEGG R00248; MetaNetX MNXR100086

4. Glutamate synthase  NADH2 (GLUSx), EC 1.4.1.14
   2-Oxoglutarate + L-Glutamine + H+ + NADH -> 2 L-Glutamate + NAD+  (cytosol)
   Genes: ML_bin_33_GM001020
   Rhea 13753, 13754; KEGG R00093; MetaNetX MNXR100289

5. Glutamate synthase (NADPH) (GLUSy), EC 1.4.1.13
   2-Oxoglutarate + L-Glutamine + H+ + NADPH -> 2 L-Glutamate + NADP+  (cytosol)
   Genes: ML_bin_33_GM001020
   Rhea 15501, 15502; KEGG R00114; MetaNetX MNXR100291

6. Glutaminase (GLUNpp), EC 1.4.1.13, 1.4.7.1, 3.5.1.2, 3.5.1.38, 4.3.3.6, 6.3.4.2, 6.3.5.2, 6.3.5.4, 6.3.5.5
   L-Glutamine + H2O -> L-Glutamate + Ammonium  (periplasm)
   Genes: ML_bin_33_GM000987
   Rhea 15889, 15890; KEGG R00256; MetaNetX MNXR100030

7. UDP N acetylglucosamine diphosphorylase (UDPACGLP), EC 2.7.7.23
   N-Acetyl-D-glucosamine 1-phosphate + H+ + UTP <-> Diphosphate + UDP-N-acetyl-D-galactosamine  (cytosol)
   MetaNetX MNXR105047